One subsystem of SRR9205562.asm1 (Gibbons-Lab/2021_microbiome_course_data), a genome-scale metabolic model of an organism or community that the file does not name: 29 reactions and 47 genes.
The model file names no subsystems; reactions are grouped by the subsystem or pathway that their identifiers have in BiGG, VMH, KEGG or MetaCyc, so a group may be only a fragment of its pathway.

1. Alcohol dehydrogenase (ethanol, NADP), EC 1.1.1.1, 1.1.1.184, 1.1.1.2, 1.1.1.21, 1.1.1.71
   Ethanol + NADP+ <=> Acetaldehyde + H+ + NADPH  (cytosol)
   Genes: k141_43_89
   KEGG R00746; MetaNetX MNXR95726

2. Enolase, EC 4.2.1.11
   D-Glycerate 2-phosphate <=> H2O + Phosphoenolpyruvate  (cytosol)
   Genes: k141_30_107
   Rhea 10164, 10165; KEGG R00658; MetaNetX MNXR97932

3. Pyruvate kinase, EC 2.7.1.40
   ADP + H+ + Phosphoenolpyruvate => ATP + Pyruvate  (cytosol)
   Genes: k141_1_71 or k141_93_10
   Rhea 18157, 18158; KEGG R00200; MetaNetX MNXR103371

4. L-lactate dehydrogenase, EC 1.1.1.27
   L-Lactate + NAD+ <=> H+ + NADH + Pyruvate  (cytosol)
   Genes: k141_113_10
   Rhea 23444, 23445; KEGG R00703; MetaNetX MNXR101040

5. Pyruvate dehydrogenase, EC 1.2.1.51, 1.2.4.1, 1.8.1.4, 2.3.1.12
   CoA + NAD+ + Pyruvate => Acetyl-CoA + CO2 + NADH  (cytosol)
   Genes: k141_31_31 or k141_95_202 or (k141_31_31 and k141_95_202) or (k141_31_32 and k141_95_202) or (k141_31_29 and k141_31_31 and k141_31_32) or (k141_31_31 and k141_31_32 and k141_4_57) or (k141_31_31 and k141_31_32 and k141_95_202)
   Rhea 28042, 28043; KEGG R00209; MetaNetX MNXR102425

6. Pyruvate-ferredoxin oxidoreductase, EC 1.2.7.1, 1.2.7.11
   CoA + 2 Oxidized ferredoxin + Pyruvate => Acetyl-CoA + CO2 + 2 Reduced ferredoxin + H+  (cytosol)
   Genes: k141_65_3 or (k141_31_42 and k141_31_43 and k141_31_45 and k141_65_3)
   KEGG R01196; MetaNetX MNXR103066

7. Glucose-1-phosphatase, EC 3.1.3.10
   D-Glucose 1-phosphate + H2O => D-Glucose + Phosphate  (cytosol)
   Genes: k141_93_2 or k141_94_58
   Rhea 19933, 19934; KEGG R00304; MetaNetX MNXR99844

8. Aldose 1-epimerase (glucose)
   D-Glucose (glc__bD_c) <=> D-Glucose (glc__D_c)  (cytosol)
   Genes: k141_35_26
   MetaNetX MNXR138465

9. GalMr_2
   Alpha D-glucose <=> D-Glucose  (cytosol)
   Genes: k141_105_71

10. Hexokinase (D-glucose:ATP), EC 2.7.1.1, 2.7.1.2
   ATP + D-Glucose => ADP + D-Glucose 6-phosphate + H+  (cytosol)
   Genes: k141_30_28 or k141_63_116 or k141_95_60
   Rhea 17825, 17826; KEGG R00299; MetaNetX MNXR100612

11. Glucose-6-phosphate phosphatase, EC 3.1.3.58, 3.1.3.9
   D-Glucose 6-phosphate + H2O => D-Glucose + Phosphate  (cytosol)
   Genes: k141_89_36
   Rhea 16689, 16690; KEGG R00303; MetaNetX MNXR99912

12. Glucose-6-phosphate isomerase, EC 5.3.1.9
   D-Glucose 6-phosphate <=> D-Fructose 6-phosphate  (cytosol)
   Genes: k141_74_205
   MetaNetX MNXR102535

13. Fructose 6-phosphate aldolase, EC 4.1.2
   D-Fructose 6-phosphate <=> Dihydroxyacetone + Glyceraldehyde 3-phosphate  (cytosol)
   Genes: k141_104_93
   Rhea 28002, 28003; MetaNetX MNXR99075

14. Fructose-bisphosphate aldolase, EC 4.1.2.13
   D-Fructose 1,6-bisphosphate <=> Dihydroxyacetone phosphate + Glyceraldehyde 3-phosphate  (cytosol)
   Genes: k141_104_39 or k141_80_58
   Rhea 14729, 14730; KEGG R01068; MetaNetX MNXR99459

15. Triose-phosphate isomerase, EC 5.3.1.1
   Dihydroxyacetone phosphate <=> Glyceraldehyde 3-phosphate  (cytosol)
   Genes: k141_104_61 or k141_11_13
   Rhea 18585, 18586; KEGG R01015; MetaNetX MNXR104918

16. Glyceraldehyde-3-phosphate dehydrogenase, EC 1.2.1.12, 1.2.1.59
   Glyceraldehyde 3-phosphate + NAD+ + Phosphate <=> 3-Phospho-D-glyceroyl phosphate + H+ + NADH  (cytosol)
   Genes: k141_5_28
   Rhea 10300, 10301; KEGG R01061; MetaNetX MNXR100040

17. Phosphoglycerate kinase, EC 2.7.2.3
   3-Phospho-D-glycerate + ATP <=> 3-Phospho-D-glyceroyl phosphate + ADP  (cytosol)
   Genes: k141_104_61
   Rhea 14801, 14802; KEGG R01512; MetaNetX MNXR102538

18. Glucose 6 phosphate isomerase, EC 5.3.1.9
   Beta D glucose 6 phosphate <=> D-Fructose 6-phosphate  (cytosol)
   Genes: k141_74_205
   KEGG R03321; MetaNetX MNXR99910

19. Phosphofructokinase, EC 2.7.1.11
   ATP + D-Fructose 6-phosphate => ADP + D-Fructose 1,6-bisphosphate + H+  (cytosol)
   Genes: k141_31_27 or k141_44_128 or k141_80_54 or k141_93_8 or (k141_44_128 and k141_80_54)
   Rhea 16109, 16110; MetaNetX MNXR102507

20. Fructose-bisphosphatase, EC 3.1.3.11
   D-Fructose 1,6-bisphosphate + H2O => D-Fructose 6-phosphate + Phosphate  (cytosol)
   Genes: k141_110_355 or k141_34_25 or k141_93_2
   Rhea 11064, 11065; MetaNetX MNXR99465

21. Glucose-6-phosphateisomerase,glycosome
   Alpha-D-glucose 6 phosphate <=> D-Fructose 6-phosphate  (cytosol)
   Genes: k141_74_205

22. Glycine-cleavage complex, EC 1.8.1.4
   Dihydrolipolprotein H2S2X + NAD+ => H+ + Lipoylprotein S2X + NADH  (cytosol)
   Genes: k141_4_57 or k141_95_202 or (k141_110_274 and k141_95_202 and k141_95_80)
   KEGG R03815; MetaNetX MNXR100069

23. Glucose-1-phosphate adenylyltransferase, EC 2.7.7.27
   ATP + D-Glucose 1-phosphate + H+ => ADPglucose + Diphosphate  (cytosol)
   Genes: k141_104_96 or k141_35_61 or k141_44_7
   Rhea 12120, 12121; KEGG R00948; MetaNetX MNXR100243

24. Glucokinase/hexokinase (glc-A)
   ATP + Alpha D-glucose => ADP + Alpha-D-glucose 6 phosphate + H+  (cytosol)
   Genes: k141_30_28

25. Phosphoglucomutase, EC 5.4.2.2, 5.4.2.5
   D-Glucose 1-phosphate <=> Alpha-D-glucose 6 phosphate  (cytosol)
   Genes: k141_37_6
   Rhea 23536, 23537; KEGG R00959; MetaNetX MNXR102528

26. Phosphoenolpyruvate carboxykinase (GTP), EC 4.1.1.32
   GTP + Oxaloacetate => CO2 + GDP + Phosphoenolpyruvate  (cytosol)
   Genes: k141_34_50
   Rhea 10388, 10389; KEGG R00431; MetaNetX MNXR102487

27. Phosphoglycerate mutase, EC 5.4.2.1, 5.4.2.11, 5.4.2.12
   D-Glycerate 2-phosphate <=> 3-Phospho-D-glycerate  (cytosol)
   Genes: k141_104_91 or k141_80_57 or k141_80_7 or k141_93_80
   Rhea 15901, 15902; KEGG R01518; MetaNetX MNXR102547

28. 1,4-alpha-glucan branching enzyme (glycogen -> bglycogen), EC 2.4.1.18
   Glycogen C6H10O5 => Branching glycogen  (cytosol)
   Genes: k141_58_170
   MetaNetX MNXR100155

29. Glycogen debranching enzyme (bglycogen -> glycogen), EC 2.4.1.18
   Branching glycogen => Glycogen C6H10O5  (cytosol)
   MetaNetX MNXR100155

Subsystem: Glycolysis / Gluconeogenesis